Polyprenyl Metabolism in an organism or community that the file does not name
Subsystem of SRR9220428.asm1 (Gibbons-Lab/2021_microbiome_course_data), a genome-scale metabolic model of an organism or community that the file does not name. It holds 6 reactions and 4 genes.
The model file names no subsystems; reactions are grouped by the subsystem or pathway that their identifiers have in BiGG, VMH, KEGG or MetaCyc, so a group may be only a fragment of its pathway.

reaction | equation | compartment | EC | gene rule | PMID
HMEDS | 2-C-methyl-D-erythritol 2,4-cyclodiphosphate + 2 Reduced ferredoxin -> 2 Oxidized ferredoxin + H2O + Hmbpp c | cytosol | - | k141_99_238 | -
HMEDR | 2 H+ + Hmbpp c + NADH -> H2O + Isopentenyl diphosphate + NAD+ | cytosol | - | k141_56_108 | -
DPPS: Decaprenyl synthase | Farnesyl diphosphate + 7 Isopentenyl diphosphate -> All trans Decaprenyl diphosphate + 7 Diphosphate | cytosol | 2.5.1.91 | k141_125_33 or k141_162_214 | -
UDPDPS: Undecaprenyl-diphosphate synthase | All trans Decaprenyl diphosphate + Isopentenyl diphosphate + H+ -> Diphosphate + Undecaprenyl diphosphate | cytosol | - | k141_125_33 | -
IPDPUDCT | Geranylgeranyl diphosphate + 7 Isopentenyl diphosphate + H+ -> 7 Diphosphate + Undecaprenyl diphosphate | cytosol | - | k141_125_33 | -
MECDPDH: 2C-methyl-D-erythritol 2,4 cyclodiphosphate dehydratase | 2-C-methyl-D-erythritol 2,4-cyclodiphosphate + H+ -> 1-hydroxy-2-methyl-2-(E)-butenyl 4-diphosphate + H2O | cytosol | - | k141_99_238 | -

Genes: k141_125_33, k141_162_214, k141_56_108, k141_99_238